Phosphonate and phosphinate metabolism in Succinatimonas hippei YIT 12066
Subsystem of 762983.3 (emmamglass/ProbioticsAndWomensHealth), a genome-scale metabolic model of Succinatimonas hippei YIT 12066. It holds 3 reactions and 5 genes.
The model file names no subsystems; reactions are grouped by the subsystem or pathway that their identifiers have in BiGG, VMH, KEGG or MetaCyc, so a group may be only a fragment of its pathway.
The model names genes by KEGG entries, such as sxi:SXIM_43020. These are probably homologs, not this organism's own genes.

1. acetyl-CoA:demethylphosphinothricin N-acetyltransferase, EC 2.3.1.-, 2.3.1.183
   Demethylphosphinothricin + Acetyl-CoA <=> N-Adpt + CoA + H+  (cytosol)
   Genes: sxi:SXIM_43020 or rbs:RHODOSMS8_00830

2. (2-Aminoethyl)phosphonate:pyruvate aminotransferase, EC 2.6.1.37
   Ciliatine + Pyruvate <=> L-Alanine + Phosphonoacetaldehyde  (cytosol)
   Genes: meg:DKB62_04845

3. 2-Phosphonoacetaldehyde phosphonohydrolase, EC 3.11.1.1
   Phosphonoacetaldehyde + H2O => Phosphate + H+ + Acetaldehyde  (cytosol)
   Genes: acac:EYQ97_11620 or cpor:BED41_04755